Nitrogen metabolism in Peptoniphilus harei (metagenomic species pangenome msp_1168)
Subsystem of Gut microbiome atlas model msp_1168, a genome-scale metabolic model of Peptoniphilus harei (metagenomic species pangenome msp_1168). It holds 4 reactions.
The model file names no subsystems; reactions are grouped by the subsystem or pathway that their identifiers have in BiGG, VMH, KEGG or MetaCyc, so a group may be only a fragment of its pathway.

1. Carbonic acid hydro-lyase, EC 4.2.1.1
   H+ + H2CO3 ⇌ H2O + CO2  (cytosol)

2. Ammonia:(acceptor) oxidoreductase, EC 1.7.1.10, 1.7.99.1
   NADH + 2 H+ + Hydroxylamine → H2O + NAD + NH3  (cytosol)

3. ATP:carbamate phosphotransferase, EC 2.7.2.2
   ADP + Carbamoylphosphate → ATP + H+ + Carbamate  (cytosol)

4. ethylnitronate:oxygen 2-oxidoreductase (nitrite-forming), EC 1.13.12.16
   O2 + FMNH2 + Ethylnitronate → H2O + FMN + Acetaldehyde + Nitrite  (cytosol)